Glyoxylate and dicarboxylate metabolism in Bacillus megaterium (strain ATCC 12872 / QMB1551)
Subsystem of Path2Models BMID000000140553, a genome-scale metabolic model of Bacillus megaterium (strain ATCC 12872 / QMB1551). It holds 33 reactions and 70 genes.
The model assigns no subsystems; reactions are grouped by the KEGG pathway of their KEGG reaction, so a group may be only a fragment of its pathway. Arrows are two-way because the pipeline did not curate directions.

- H2O + cis-aconitate(3-) ⇌ isocitrate(3-) in the intracellular. isocitrate hydro-lyase (cis-aconitate-forming) (EC 4.2.1.3), encoded by BMQ_2557.
- isocitrate(3-) ⇌ succinate(2-) + glyoxylate in the intracellular. isocitrate glyoxylate-lyase (succinate-forming) (EC 4.1.3.1), encoded by BMQ_0634.
- H2O + acetyl-CoA(4-) + glyoxylate ⇌ H(+) + CoA + (S)-malate in the intracellular. acetyl-CoA:glyoxylate C-acetyltransferase (thioester-hydrolysing, carboxymethyl-forming) (EC 2.3.3.9, 4.1.3.2), encoded by BMQ_2857 or MetaCyc_GHSY_2857_MONOMER.
- H(+) + NADH(2-) + oxaloacetate ⇌ NAD(+) + (S)-malate in the intracellular. (S)-malate:NAD+ oxidoreductase (EC 1.1.1.299, 1.1.1.37, 1.1.1.38), encoded by BMQ_3673 or BMQ_4768 or MetaCyc_GHSY_3673_MONOMER or MetaCyc_GHSY_4768_MONOMER.
- H(+) + NADH(2-) + glyoxylate ⇌ glycolate + NAD(+) in the intracellular. Glycolate:NAD+ oxidoreductase (EC 1.1.1.26, 1.1.1.29, 1.1.1.79), encoded by BMQ_3524 or BMQ_4977 or BMQ_2647 or BMQ_2648 or BMQ_2858 or BMQ_2859 or BMQ_2860 or MetaCyc_GHSY_3524_MONOMER or MetaCyc_GHSY_4977_MONOMER.
- hydrogen peroxide + glyoxylate ⇌ glycolate + dioxygen in the intracellular. Glycolate:oxygen 2-oxidoreductase (EC 1.1.3.-, 1.1.3.15), encoded by BMQ_2647 or BMQ_2648 or BMQ_2858 or BMQ_2859 or BMQ_2860 or BMQ_3524 or BMQ_4977.
- H(+) + NADPH + glyoxylate ⇌ glycolate + NADP(+) in the intracellular. glycolate:NADP+ oxidoreductase (EC 1.1.1.26, 1.1.1.79), encoded by BMQ_2647 or BMQ_2648 or BMQ_2858 or BMQ_2859 or BMQ_2860 or BMQ_3524 or BMQ_4977.
- AH2 + glyoxylate ⇌ glycolate + an oxidized electron acceptor in the intracellular. glycolate:acceptor 2-oxidoreductase (EC 1.1.99.14), encoded by BMQ_2647 or BMQ_2648 or BMQ_2858 or BMQ_2859 or BMQ_2860 or BMQ_3524 or BMQ_4977 or MetaCyc_GHSY_2648_MONOMER or MetaCyc_GHSY_2858_MONOMER or MetaCyc_GHSY_2859_MONOMER.
- H(+) + 2-hydroxy-3-oxopropanoate + NADPH ⇌ D-glycerate + NADP(+) in the intracellular. (R)-Glycerate:NADP+ oxidoreductase (EC 1.1.1.60), encoded by BMQ_1147 or MetaCyc_GHSY_1147_MONOMER.
- H(+) + 3-phospho-D-glycerate + ADP ⇌ D-glycerate + ATP in the intracellular. ATP:(R)-glycerate 3-phosphotransferase (EC 2.7.1.31), encoded by BMQ_2761 or MetaCyc_GHSY_2761_MONOMER.
- H(+) + NADH(2-) + 3-hydroxypyruvate ⇌ D-glycerate + NAD(+) in the intracellular. D-Glycerate:NAD+ 2-oxidoreductase (EC 1.1.1.26, 1.1.1.29, 1.1.1.79, 1.1.1.81), encoded by BMQ_3524 or BMQ_4977.
- H(+) + NADH(2-) + 2-hydroxy-3-oxopropanoate ⇌ D-glycerate + NAD(+) in the intracellular. (R)-Glycerate:NAD+ oxidoreductase (EC 1.1.1.-, 1.1.1.60), encoded by BMQ_1147.
- H(+) + 3-hydroxypyruvate + NADPH ⇌ D-glycerate + NADP(+) in the intracellular. D-Glycerate:NADP+ 2-oxidoreductase (EC 1.1.1.79, 1.1.1.81, 1.1.1.92), encoded by BMQ_3524 or BMQ_4977.
- H(+) + acetoacetyl-CoA(4-) + NADPH ⇌ (R)-3-hydroxybutanoyl-CoA(4-) + NADP(+) in the intracellular. (R)-3-Hydroxybutanoyl-CoA:NADP+ oxidoreductase (EC 1.1.1.36), encoded by BMQ_1230.
- H2O + crotonoyl-CoA(4-) ⇌ (R)-3-hydroxybutanoyl-CoA(4-) in the intracellular. (3R)-3-Hydroxybutanoyl-CoA hydro-lyase (EC 1.1.1.36, 4.2.1.55), encoded by MetaCyc_GHSY_3878_MONOMER.
- formate + NAD(+) ⇌ NADH(2-) + CO(2) in the intracellular. Formate:NAD+ oxidoreductase (EC 1.2.1.2), encoded by BMQ_5038 or MetaCyc_GHSY_5036_MONOMER or MetaCyc_GHSY_5038_MONOMER.
- glycine + (6S)-5,6,7,8-tetrahydrofolate + NAD(+) ⇌ NADH(2-) + CO(2) + NH4(+) + (6R)-5,10-methylenetetrahydrofolate in the intracellular. glycine synthase (EC 1.4.4.2, 1.8.1.4, 2.1.2.10), encoded by BMQ_5003 or BMQ_4485 or MetaCyc_GHSY_1349_MONOMER.
- (6R)-5,10-methylenetetrahydrofolate + H2O + glycine ⇌ L-serine + (6S)-5,6,7,8-tetrahydrofolate in the intracellular. 5,10-Methylenetetrahydrofolate:glycine hydroxymethyltransferase (EC 2.1.2.1), encoded by BMQ_5160 or BMQ_4485 or MetaCyc_GHSY_5160_MONOMER.
- L-serine + glyoxylate ⇌ glycine + 3-hydroxypyruvate in the intracellular. L-Serine:glyoxylate aminotransferase (EC 2.6.1.45), encoded by BMQ_5160.
- H2O + 10-formyltetrahydrofolate(2-) ⇌ H(+) + formate + (6S)-5,6,7,8-tetrahydrofolate in the intracellular. 10-Formyltetrahydrofolate amidohydrolase (EC 3.5.1.10), encoded by BMQ_4061 or MetaCyc_GHSY_4061_MONOMER.
- H(+) + L-kynurenine zwitterion + formate ⇌ N-formyl-L-kynurenine zwitterion + H2O in the intracellular. N-Formyl-L-kynurenine amidohydrolase (EC 3.5.1.9), encoded by BMQ_3584.
- H(+) + NADH(2-) + 2-hydroxy-3-oxosuccinate(2-) ⇌ (2R,3S)-tartrate + NAD(+) in the intracellular. meso-tartrate:NAD+ oxidoreductase (EC 1.1.1.93, 1.3.1.7), encoded by BMQ_1960 or MetaCyc_GHSY_1960_MONOMER.
- H(+) + NADH(2-) + 2-hydroxy-3-oxosuccinate(2-) ⇌ NAD(+) + L-tartrate in the intracellular. R06180 (EC 1.1.1.93), encoded by BMQ_1960 or MetaCyc_GHSY_1960_MONOMER.
- H(+) + L-glutamine zwitterion + ADP + phosphate ⇌ NH4(+) + ATP + L-glutamate in the intracellular. L-Glutamate:ammonia ligase (ADP-forming) (EC 6.3.1.2), encoded by BMQ_4099 or BMQ_0803 or MetaCyc_GHSY_4099_MONOMER.
- 2 H2O + dioxygen ⇌ 2 hydrogen peroxide in the intracellular. hydrogen-peroxide:hydrogen-peroxide oxidoreductase (EC 1.11.1.21, 1.11.1.6), encoded by BMQ_1757 or BMQ_3011 or BMQ_3941 or BMQ_5240 or MetaCyc_GHSY_1757_MONOMER or MetaCyc_GHSY_3011_MONOMER or MetaCyc_GHSY_3189_MONOMER or MetaCyc_GHSY_3190_MONOMER or MetaCyc_GHSY_3941_MONOMER or MetaCyc_GHSY_5240_MONOMER.
- pyruvate + glyoxylate ⇌ 4-hydroxy-2-oxoglutarate(2-) in the intracellular. 4-hydroxy-2-oxoglutarate glyoxylate-lyase (pyruvate-forming) (EC 4.1.1.3, 4.1.2.14, 4.1.3.16), encoded by BMQ_2944 or BMQ_3633 or MetaCyc_GHSY_2944_MONOMER or MetaCyc_GHSY_3633_MONOMER.
- H2O + cis-aconitate(3-) ⇌ citrate in the intracellular. citrate hydro-lyase (cis-aconitate-forming) (EC 4.2.1.3, 4.2.1.4), encoded by BMQ_2557 or MetaCyc_GHSY_2557_MONOMER.
- H2O + acetyl-CoA(4-) + oxaloacetate ⇌ H(+) + CoA + citrate in the intracellular. acetyl-CoA:oxaloacetate C-acetyltransferase (thioester-hydrolysing) (EC 2.3.3.1, 2.3.3.3, 4.1.3.7), encoded by BMQ_3052 or BMQ_4770 or MetaCyc_GHSY_3052_MONOMER or MetaCyc_GHSY_4770_MONOMER.
- CoA + acetoacetyl-CoA(4-) ⇌ 2 acetyl-CoA(4-) in the intracellular. Acetyl-CoA:acetyl-CoA C-acetyltransferase (EC 2.3.1.16, 2.3.1.9), encoded by BMQ_2371 or BMQ_2497 or BMQ_4407 or BMQ_5185.
- succinyl-CoA(5-) ⇌ (R)-methylmalonyl-CoA(5-) in the intracellular. (R)-Methylmalonyl-CoA CoA-carbonylmutase (EC 5.4.99.2), encoded by BMQ_4435 or BMQ_4436 or BMQ_5180.
- (R)-methylmalonyl-CoA(5-) ⇌ (S)-methylmalonyl-CoA(5-) in the intracellular. Methylmalonyl-CoA epimerase (EC 5.1.99.1), encoded by BMQ_4427.
- H(+) + (S)-methylmalonyl-CoA(5-) + ADP + phosphate ⇌ ATP + bicarbonate + propionyl-CoA(4-) in the intracellular. Propanoyl-CoA:carbon-dioxide ligase (ADP-forming) (EC 6.4.1.3), encoded by BMQ_4426.
- (2S)-ethylmalonyl-CoA ⇌ (S)-ethylmalonyl-CoA in the intracellular. (2S)-ethylmalonyl-CoA epimerase (EC 5.1.99.1), encoded by BMQ_4427.